Glycine, serine and threonine metabolism in Parvimonas micra (metagenomic species pangenome msp_1234)
Subsystem of Gut microbiome atlas model msp_1234, a genome-scale metabolic model of Parvimonas micra (metagenomic species pangenome msp_1234). It holds 13 reactions.
The model file names no subsystems; reactions are grouped by the subsystem or pathway that their identifiers have in BiGG, VMH, KEGG or MetaCyc, so a group may be only a fragment of its pathway.

1. Succinyl-CoA:glycine C-succinyl-transferase(decarboxylating), EC 2.3.1.29, 2.3.1.37
   CoA + L-2-Amino-acetoacetate → Acetyl-CoA + Glycine  (cytosol)

2. 5,10-Methylenetetrahydrofolate:glycine hydroxymethyltransferase, EC 2.1.2.1
   H2O + Glycine + 5-10-Methylenetetrahydrofolate ⇌ L-Serine + Tetrahydrofolate  (cytosol)

3. L-serine ammonia-lyase, EC 4.2.1.13, 4.3.1.15, 4.3.1.17, 4.3.1.19
   L-Serine → NH3 + Pyruvate  (cytosol)

4. L-Serine hydro-lyase (adding indoleglycerol-phosphate), EC 4.2.1.20
   L-Serine + Indoleglycerol phosphate → H2O + L-Tryptophan + Glyceraldehyde3-phosphate  (cytosol)

5. S-aminomethyldihydrolipoylprotein:(6S)-tetrahydrofolate, EC 2.1.2.10
   Tetrahydrofolate + S-Aminomethyldihydrolipoylprotein ⇌ NH3 + 5-10-Methylenetetrahydrofolate + Dihydrolipolprotein  (cytosol)

6. dihydrolipoylprotein:NAD+ oxidoreductase, EC 1.8.1.4
   NAD + Dihydrolipolprotein ⇌ NADH + H+ + Lipoylprotein  (cytosol)

7. glycine:lipoylprotein oxidoreductase (decarboxylating and, EC 1.4.4.2
   Glycine + H+ + Lipoylprotein → CO2 + S-Aminomethyldihydrolipoylprotein  (cytosol)

8. ATP:L-aspartate 4-phosphotransferase, EC 2.7.2.4
   ATP + L-Aspartate + H+ ⇌ ADP + 4-Phospho-L-aspartate  (cytosol)

9. L-Aspartate-4-semialdehyde:NADP+ oxidoreductase (phosphorylating), EC 1.2.1.11
   NADP + Phosphate + L-Aspartate4-semialdehyde ⇌ NADPH + 4-Phospho-L-aspartate  (cytosol)

10. Sarcosine:oxygen oxidoreductase (demethylating), EC 1.5.3.1
   H2O + O2 + Sarcosine → H2O2 + Glycine + Formaldehyde  (cytosol)

11. L-Cystathionine Lysteine-lyase (deaminating), EC 4.4.1.1
   H2O + Cystathionine ⇌ NH3 + L-Cysteine + 2-Oxobutyrate  (cytosol)

12. L-Threonine:NAD+ oxidoreductase, EC 1.1.1.103
   NADH + H+ + L-2-Amino-acetoacetate → NAD + L-Threonine  (cytosol)

13. 3-Phosphoserine:2-oxoglutarate aminotransferase, EC 2.6.1.52
   2-Oxoglutarate + phosphoserine ⇌ L-Glutamate + 3-Phosphonooxypyruvate  (cytosol)